AGORA2 Helicobacter pylori NAK7: Cholesterol metabolism
Organism: Helicobacter pylori NAK7
3 reactions and 2 genes.
Reactions are grouped by the subsystem they have in other AGORA2 strains.

- Dimethylallyl diphosphate + Isopentenyl diphosphate -> Geranyl diphosphate + Diphosphate in the cytoplasm. Dimethylallyltranstransferase (EC 2.5.1.1), encoded by unknown gene and H047_RS0107345 and unknown genes.
- Geranyl diphosphate + Isopentenyl diphosphate -> Farnesyl diphosphate + Diphosphate in the cytoplasm. Geranyltranstransferase (EC 2.5.1.10), encoded by unknown genes and H047_RS0107345 and unknown gene) or H047_RS0107345.
- Farnesyl diphosphate + Isopentenyl diphosphate -> Diphosphate + trans,trans,cis-Geranylgeranyl diphosphate in the cytoplasm. Farnesyltranstransferase (Trans, Trans, Cis-Geranylgeranyl Diphosphate-Generating) (EC 2.5.1.-), encoded by H047_RS0108100.

Genes: H047_RS0107345, H047_RS0108100